AGORA2 Streptococcus agalactiae STIR CD 24: Histidine metabolism
Organism: Streptococcus agalactiae STIR CD 24
13 reactions and 5 genes.

- ATP + 5-Phospho-alpha-D-ribose 1-diphosphate -> Diphosphate + 1-(5-Phosphoribosyl)-ATP in the cytosol. ATP phosphoribosyltransferase (EC 2.4.2.17), no gene assigned.
- H2O + 1-(5-Phosphoribosyl)-ATP -> H+ + Diphosphate + 1-(5-Phosphoribosyl)-AMP in the cytosol. phosphoribosyl-ATP pyrophosphatase (EC 3.6.1.31), no gene assigned.
- H2O + 1-(5-Phosphoribosyl)-AMP -> 1-(5-Phosphoribosyl)-5-[(5-phosphoribosylamino)methylideneamino]imidazole-4-carboxamide in the cytosol. phosphoribosyl-AMP cyclohydrolase (EC 3.5.4.19), no gene assigned.
- 1-(5-Phosphoribosyl)-5-[(5-phosphoribosylamino)methylideneamino]imidazole-4-carboxamide <-> 5-[(5-phospho-1-deoxyribulos-1-ylamino)methylideneamino]-1-(5-phosphoribosyl)imidazole-4-carboxamide in the cytosol. 1-(5-phosphoribosyl)-5-[(5-phosphoribosylamino)methylideneamino)imidazole-4-carboxamide isomerase (EC 5.3.1.16), no gene assigned.
- L-glutamine + 5-[(5-phospho-1-deoxyribulos-1-ylamino)methylideneamino]-1-(5-phosphoribosyl)imidazole-4-carboxamide -> 5-Amino-1-(5-Phospho-D-ribosyl)imidazole-4-carboxamide + D-erythro-1-(Imidazol-4-yl)glycerol 3-phosphate + L-glutamate + H+ in the cytosol. Imidazole-glycerol-3-phosphate synthase (EC 2.4.2.-), no gene assigned.
- D-erythro-1-(Imidazol-4-yl)glycerol 3-phosphate -> H2O + 3-(Imidazol-4-yl)-2-oxopropyl phosphate in the cytosol. imidazoleglycerol-phosphate dehydratase (EC 4.2.1.19), no gene assigned.
- 2-Oxoglutarate + L-Histidinol phosphate <-> L-glutamate + 3-(Imidazol-4-yl)-2-oxopropyl phosphate in the cytosol. Histidinol-phosphate aminotransferase (EC 2.6.1.9), no gene assigned.
- N-Formimidoyl-L-glutamate + H2O + H+ -> Formamide + L-glutamate in the cytosol. formimidoylglutamase (EC 3.5.3.8), encoded by SAG0128_RS111735.
- H2O + L-Histidinol phosphate -> L-Histidinol + phosphate in the cytosol. histidinol-phosphatase (EC 3.1.3.15), no gene assigned.
- H2O + L-Histidinol + 2 NAD+ -> 3 H+ + L-histidine + 2 NADH in the cytosol. histidinol dehydrogenase (EC 1.1.1.23), no gene assigned.
- H+ + L-histidine -> CO2 + Histamine in the cytosol. Histidine Decarboxylase (EC 4.1.1.22, 4.1.1.28), encoded by SAG0128_RS118545 or WP_000019270.1.
- H2O + imidazole-4-acetaldehyde + NAD+ -> 2 H+ + imidazol-4-ylacetate + NADH in the cytosol. Imidazole Acetaldeyde Dehydrogenase (EC 1.2.1.3), encoded by WP_000323650.1.
- H2O + N-Formyl-L-aspartate <-> L-aspartate + Formate in the cytosol. N-Formyl-L-aspartate amidohydrolase, encoded by SAG0128_RS117750.

Genes: SAG0128_RS111735, SAG0128_RS118545, WP_000019270.1, WP_000323650.1, SAG0128_RS117750